dTDP-rhamnose synthesis in Listeria monocytogenes EGD
Subsystem of Listeria monocytogenes EGD-e SEED model (ModelSEED/ProjectNotebooks), a genome-scale metabolic model of Listeria monocytogenes EGD. It holds 4 reactions and 4 genes.

1. dTTP:alpha-D-glucose-1-phosphate thymidylyltransferase (rxn01675), EC 2.7.7.24
   Glucose-1-phosphate + TTP ⇌ PPi + dTDPglucose  (cytosol)
   Genes: peg.1073

2. dTDPglucose 4,6-hydro-lyase (rxn01997), EC 4.2.1.46
   dTDPglucose → H2O + dTDP-4-oxo-6-deoxy-D-glucose  (cytosol)
   Genes: peg.1075

3. dTDP-4-dehydro-6-deoxy-D-glucose 3,5-epimerase (rxn02000), EC 5.1.3.13
   dTDP-4-oxo-6-deoxy-D-glucose ⇌ dTDP-4-oxo-L-rhamnose  (cytosol)
   Genes: peg.1074

4. dTDP-6-deoxy-L-mannose:NADP+ 4-oxidoreductase (rxn02003), EC 1.1.1.133
   NADP + dTDP-rhamnose ⇌ NADPH + H+ + dTDP-4-oxo-L-rhamnose  (cytosol)
   Genes: peg.1076